iOcol (maureencarey/paradigm): Phospholipid Biosynthesis
Organism: an organism or community that the file does not name
10 reactions.
The model file names no subsystems; reactions are grouped by the subsystem or pathway that their identifiers have in BiGG, VMH, KEGG or MetaCyc, so a group may be only a fragment of its pathway.

reaction | equation | compartment | EC | gene rule | PMID
PI35BP5P_SC: 1 phosphatidylinositol 3 5 bisphosphate 5 phosphatase  yeast specific | H2O + 0.01 1 Phosphatidyl D myo inositol 3 5 bisphosphate yeast specific -> Phosphate + 0.01 Phosphatidyl 1D myo 3 inositol yeast specific | cytoplasm | - | - | -
PIN3K_SC: 1 phosphatidylinositol 3 kinase  yeast specific | ATP + 0.01 Phosphatidyl 1D myo inositol yeast specific -> ADP + H+ + 0.01 Phosphatidyl 1D myo 3 inositol yeast specific | cytoplasm | - | - | -
ADHAPR_SC: Acyldihydroxyacetonephosphate reductase  yeast specific | 0.01 1 Acyl glycerone 3 phosphate yeast specific + H+ + NADPH -> 0.01 1 Acyl sn glycerol 3 phosphate + NADP+ | cytoplasm | - | - | -
LPP_SC: Lipid phosphate phosphatase  yeast specific | 0.01 Diacylglycerol pyrophosphate yeast specific + H2O -> H+ + 0.01 Phosphatidate yeast specific + Phosphate | cytoplasm | - | - | -
DAGPYP_SC: Diacylglycerol pyrophosphate phosphatase  yeast specific | H2O + 0.01 Phosphatidate yeast specific -> 0.01 1 2 Diacylglycerol yeast specific + Phosphate | cytoplasm | - | - | -
DAGCPT_SC: Diacylglycerol cholinephosphotransferase  yeast specific | 0.01 1 2 Diacylglycerol yeast specific + CDPcholine -> CMP + H+ + 0.01 Phosphatidylcholine yeast specific | cytoplasm | - | - | -
ETHAPT_SC: Ethanolaminephosphotransferase  yeast specific | 0.01 1 2 Diacylglycerol yeast specific + CDPethanolamine -> CMP + H+ + 0.01 Phosphatidylethanolamine yeast specific | cytoplasm | - | - | -
PIN4K_SC: Phosphatidylinositol 4 kinase  yeast specific | ATP + 0.01 Phosphatidyl 1D myo inositol yeast specific -> ADP + H+ + 0.01 Phosphatidyl 1D myo 4 inositol yeast specific | cytoplasm | - | - | -
PI4P5K_SC: Phosphatidylinositol 4 phosphate 5 kinase  yeast specfic | ATP + 0.01 Phosphatidyl 1D myo 4 inositol yeast specific -> ADP + H+ + 0.01 1 Phosphatidyl D myo inositol 4 5 bisphosphate yeast specific | cytoplasm | - | - | -
PI45BP5P_SC: 1 phosphatidylinositol 4 5 bisphosphate 5 phosphatase  yeast specific | H2O + 0.01 1 Phosphatidyl D myo inositol 4 5 bisphosphate yeast specific -> Phosphate + 0.01 Phosphatidyl 1D myo 4 inositol yeast specific | cytoplasm | - | - | -